Gut microbiome atlas model msp_0115c: Reactions with no subsystem (part 2 of 3)
Organism: Lachnoclostridium phytofermentans 2 (metagenomic species pangenome msp_0115c)
521 reactions.

164. 1-tetradecanoyl-sn-glycerol 3-phosphate O-acyltransferase (n-C14:0), EC 2.3.1.51
   Myristoyl-ACP + 1-tetradecanoyl-sn-glycerol 3-phosphate -> ACP + 1,2-ditetradecanoyl-sn-glycerol 3-phosphate  (cytosol)

165. 1-tetradec-7-enoyl-sn-glycerol 3-phosphate O-acyltransferase (n-C14:1), EC 2.3.1.51
   Tetradecenoyl-ACP + 1-tetradec-7-enoyl-sn-glycerol 3-phosphate <-> ACP + 1,2-ditetradec-7-enoyl-sn-glycerol 3-phosphate  (cytosol)

166. 1-octadec-7-enoyl-sn-glycerol 3-phosphate O-acyltransferase (n-C18:1), EC 2.3.1.51
   Octadecenoyl-ACP + 1-octadec-11-enoyl-sn-glycerol 3-phosphate <-> ACP + 1,2-dioctadec-11-enoyl-sn-glycerol 3-phosphate  (cytosol)

167. glycerol-3-phosphate acyltransferase (C14:1), EC 2.3.1.15
   Glycerol-3-phosphate + Tetradecenoyl-ACP <-> ACP + 1-tetradec-7-enoyl-sn-glycerol 3-phosphate  (cytosol)

168. glycerol-3-phosphate acyltransferase (C18:1), EC 2.3.1.15
   Glycerol-3-phosphate + Octadecenoyl-ACP <-> ACP + 1-octadec-11-enoyl-sn-glycerol 3-phosphate  (cytosol)

169. Lysophospholipase L1 (2-acylglycerophosphotidate, n-C18:1) (periplasm), EC 3.1.1.5
   H2O + 1-octadec-11-enoyl-sn-glycerol 3-phosphate -> H+ + Glycerol-3-phosphate + octadecenoate  (cytosol)

170. glycerol-3-phosphate acyltransferase (C14:0), EC 2.3.1.15
   Glycerol-3-phosphate + Myristoyl-ACP -> ACP + 1-tetradecanoyl-sn-glycerol 3-phosphate  (cytosol)

171. Lysophospholipase L1 (2-acylglycerophosphotidate, n-C14:0) (periplasm), EC 3.1.1.5
   H2O + 1-tetradecanoyl-sn-glycerol 3-phosphate -> H+ + Glycerol-3-phosphate + Myristic acid  (cytosol)

172. glycerol-3-phosphate acyltransferase (C16:0), EC 2.3.1.15
   Glycerol-3-phosphate + Palmitoyl-ACP -> ACP + 1-hexadecanoyl-sn-glycerol 3-phosphate  (cytosol)

173. 1-hexadecanoyl-sn-glycerol 3-phosphate O-acyltransferase (n-C16:0), EC 2.3.1.51
   Palmitoyl-ACP + 1-hexadecanoyl-sn-glycerol 3-phosphate -> ACP + 1,2-dihexadecanoyl-sn-glycerol 3-phosphate  (cytosol)

174. Lysophospholipase L1 (2-acylglycerophosphotidate, n-C16:0) (periplasm), EC 3.1.1.5
   H2O + 1-hexadecanoyl-sn-glycerol 3-phosphate -> H+ + Glycerol-3-phosphate + Palmitate  (cytosol)

175. glycerol-3-phosphate acyltransferase (C16:1), EC 2.3.1.15
   Glycerol-3-phosphate + Hexadecenoyl-ACP -> ACP + 1-hexadec-9-enoyl-sn-glycerol 3-phosphate  (cytosol)

176. 1-hexadec-7-enoyl-sn-glycerol 3-phosphate O-acyltransferase (n-C16:1), EC 2.3.1.51
   Hexadecenoyl-ACP + 1-hexadec-9-enoyl-sn-glycerol 3-phosphate -> ACP + 1,2-dihexadec-9-enoyl-sn-glycerol 3-phosphate  (cytosol)

177. Lysophospholipase L1 (2-acylglycerophosphotidate, n-C16:1) (periplasm), EC 3.1.1.5
   H2O + 1-hexadec-9-enoyl-sn-glycerol 3-phosphate -> H+ + Glycerol-3-phosphate + hexadecenoate  (cytosol)

178. glycerol-3-phosphate acyltransferase (C18:0), EC 2.3.1.15
   Glycerol-3-phosphate + Octadecanoyl-ACP -> ACP + 1-octadecanoyl-sn-glycerol 3-phosphate  (cytosol)

179. 1-octadecanoyl-sn-glycerol 3-phosphate O-acyltransferase (n-C18:0), EC 2.3.1.51
   Octadecanoyl-ACP + 1-octadecanoyl-sn-glycerol 3-phosphate -> ACP + 1,2-dioctadecanoyl-sn-glycerol 3-phosphate  (cytosol)

180. Lysophospholipase L1 (2-acylglycerophosphotidate, n-C18:0) (periplasm), EC 3.1.1.5
   H2O + 1-octadecanoyl-sn-glycerol 3-phosphate -> H+ + Glycerol-3-phosphate + ocdca  (cytosol)

181. palmitoyl-glycerol-3-phosphate O-acyltransferase, EC 2.3.1.15
   Glycerol-3-phosphate + Palmitoyl-CoA -> CoA + 1-hexadecanoyl-sn-glycerol 3-phosphate  (cytosol)

182. palmitoyl-1-acylglycerol-3-phosphate O-acyltransferase, EC 2.3.1.51
   Palmitoyl-CoA + 1-hexadecanoyl-sn-glycerol 3-phosphate -> CoA + 1,2-dihexadecanoyl-sn-glycerol 3-phosphate  (cytosol)

183. isoheptadecanoyl-glycerol-3-phosphate O-acyltransferase, EC 2.3.1.15
   Glycerol-3-phosphate + fa11coa -> CoA + 1-isoheptadecanoyl-sn-glycerol 3-phosphate  (cytosol)

184. isoheptadecanoyl-1-acylglycerol-3-phosphate O-acyltransferase, EC 2.3.1.51
   fa11coa + 1-isoheptadecanoyl-sn-glycerol 3-phosphate -> CoA + 1,2-diisoheptadecanoyl-sn-glycerol 3-phosphate  (cytosol)

185. anteisoheptadecanoyl-glycerol-3-phosphate O-acyltransferase, EC 2.3.1.15
   Glycerol-3-phosphate + fa12coa -> CoA + 1-anteisoheptadecanoyl-sn-glycerol 3-phosphate  (cytosol)

186. anteisoheptadecanoyl-1-acylglycerol-3-phosphate O-acyltransferase, EC 2.3.1.51
   fa12coa + 1-anteisoheptadecanoyl-sn-glycerol 3-phosphate -> CoA + 1,2-dianteisoheptadecanoyl-sn-glycerol 3-phosphate  (cytosol)

187. isotetradecanoyl-glycerol-3-phosphate O-acyltransferase, EC 2.3.1.15
   Glycerol-3-phosphate + fa1coa -> CoA + 1-isotetradecanoyl-sn-glycerol 3-phosphate  (cytosol)

188. isotetradecanoyl-1-acylglycerol-3-phosphate O-acyltransferase, EC 2.3.1.51
   fa1coa + 1-isotetradecanoyl-sn-glycerol 3-phosphate -> CoA + 1,2-diisotetradecanoyl-sn-glycerol 3-phosphate  (cytosol)

189. isopentadecanoyl-glycerol-3-phosphate O-acyltransferase, EC 2.3.1.15
   Glycerol-3-phosphate + fa3coa -> CoA + 1-isopentadecanoyl-sn-glycerol 3-phosphate  (cytosol)

190. isopentadecanoyl-1-acylglycerol-3-phosphate O-acyltransferase, EC 2.3.1.51
   fa3coa + 1-isopentadecanoyl-sn-glycerol 3-phosphate -> CoA + 1,2-diisopentadecanoyl-sn-glycerol 3-phosphate  (cytosol)

191. anteisopentadecanoyl-glycerol-3-phosphate O-acyltransferase, EC 2.3.1.15
   Glycerol-3-phosphate + fa4coa -> CoA + 1-anteisopentadecanoyl-sn-glycerol 3-phosphate  (cytosol)

192. anteisopentadecanoyl-1-acylglycerol-3-phosphate O-acyltransferase, EC 2.3.1.51
   fa4coa + 1-anteisopentadecanoyl-sn-glycerol 3-phosphate -> CoA + 1,2-dianteisopentadecanoyl-sn-glycerol 3-phosphate  (cytosol)

193. isohexadecanoyl-glycerol-3-phosphate O-acyltransferase, EC 2.3.1.15
   Glycerol-3-phosphate + fa6coa -> CoA + 1-isohexadecanoyl-sn-glycerol 3-phosphate  (cytosol)

194. isohexadecanoyl-1-acylglycerol-3-phosphate O-acyltransferase, EC 2.3.1.51
   fa6coa + 1-isohexadecanoyl-sn-glycerol 3-phosphate -> CoA + 1,2-diisohexadecanoyl-sn-glycerol 3-phosphate  (cytosol)

195. fatty-acid-CoA ligase (octadecanoate transport via vectoral Co-A coupling), EC 6.2.1.3
   ATP + CoA + H+ + ocdca -> PPi + AMP + strcoa  (cytosol)

196. stearoyl-1-acylglycerol-3-phosphate O-acyltransferase, EC 2.3.1.51
   strcoa + 1-octadecanoyl-sn-glycerol 3-phosphate -> CoA + 1,2-dioctadecanoyl-sn-glycerol 3-phosphate  (cytosol)

197. fatty-acid-CoA ligase (hexadecenoate transport via vectoral Co-A coupling), EC 6.2.1.3
   ATP + CoA + H+ + hexadecenoate -> PPi + AMP + Hexadecenoyl-CoA  (cytosol)

198. myristoyl-1-acylglycerol-3-phosphate O-acyltransferase, EC 2.3.1.51
   Myristoyl-CoA + 1-tetradecanoyl-sn-glycerol 3-phosphate -> CoA + 1,2-ditetradecanoyl-sn-glycerol 3-phosphate  (cytosol)

199. fatty-acid-CoA ligase (octadecenoate transport via vectoral Co-A coupling), EC 6.2.1.3
   ATP + CoA + H+ + octadecenoate -> PPi + AMP + Octadecenoyl-CoA  (cytosol)

200. Lysophospholipase L1 (2-acylglycerophosphotidate, n-C14:1) (periplasm), EC 3.1.1.5
   H2O + 1-tetradec-7-enoyl-sn-glycerol 3-phosphate -> H+ + Glycerol-3-phosphate + tetradecenoate  (cytosol)

201. fatty-acid-CoA ligase (tetradecenoate transport via vectoral Co-A coupling), EC 6.2.1.3
   ATP + CoA + H+ + tetradecenoate -> PPi + AMP + Tetradecenoyl-CoA  (cytosol)

202. 1-tetradecanoyl-sn-glycerol 3-phosphate O-acyltransferase (n-C12:0), EC 2.3.1.51
   Dodecanoyl-ACP + 1-dodecanoyl-sn-glycerol 3-phosphate -> ACP + 1,2-didodecanoyl-sn-glycerol 3-phosphate  (cytosol)

203. Lysophospholipase L1 (2-acylglycerophosphotidate, n-C12:0) (periplasm), EC 3.1.1.5
   H2O + 1-dodecanoyl-sn-glycerol 3-phosphate -> H+ + Glycerol-3-phosphate + ddca  (cytosol)

204. fatty-acid-CoA ligase (dodecanoate transport via vectoral Co-A coupling), EC 6.2.1.3
   ATP + CoA + H+ + ddca -> PPi + AMP + Lauroyl-CoA  (cytosol)

205. Glycerone phosphate phosphohydrolase (alkaline optimum), EC 3.1.3.1
   H2O + Glycerone-phosphate -> Phosphate + H+ + Glycerone  (cytosol)

206. Dethiobiotin:sulfur sulfurtransferase, EC 2.8.1.6
   2 S + Dethiobiotin -> BIOT + H2S  (cytosol)

207. Biotin:apo-[acetyl-CoA:carbondioxide ligase (ADP-forming)] ligase, EC 6.3.4.15
   ATP + H+ + BIOT + Apo-[acetyl-CoA carboxylase] -> PPi + AMP + Holo-[acetyl-CoA carboxylase]  (cytosol)

208. Biotin:apo[methylmalonyl-CoA:pyruvate carboxyltransferase] ligase, EC 6.3.4.9
   ATP + H+ + BIOT + Apo-[methylmalonyl-CoA-carboxyltransferase] -> PPi + AMP + Holo-[methylmalonyl-CoA-carboxyltransferase]  (cytosol)

209. Biotin:apo-[propionyl-CoA:carbon-dioxide ligase (ADP-forming)], EC 6.3.4.10
   ATP + H+ + BIOT + Apo-[propionyl-CoA-carboxylase (ATP-hydrolysing)] -> PPi + AMP + Holo-[propionyl-CoA-carboxylase (ATP-hydrolysing)]  (cytosol)

210. Biotin:apo-[3-methylcrotonoyl-CoA:carbon-dioxide ligase, EC 6.3.4.11
   ATP + H+ + BIOT + Apo-[methylcrotonoyl-CoA-carboxylase] -> PPi + AMP + Holo-[methylcrotonoyl-CoA-carboxylase]  (cytosol)

211. D-Galactose:NAD+ 1-oxidoreductase, EC 1.1.1.21
   NADH + Dulcose -> NAD + 3 H+ + Galactose  (cytosol)

212. aldose-1-epimerase, EC 5.1.3.3
   beta D-Galactose <-> Galactose  (cytosol)

213. D-Galactose:NADP+ 1-oxidoreductase, EC 1.1.1.21
   NADPH + Dulcose -> NADP + 3 H+ + Galactose  (cytosol)

214. sn-Glycero-3-phospho-1-inositol glycerophosphohydrolase, EC 3.1.4.44, 3.1.4.46
   H2O + sn-glycero-3-Phospho-1-inositol -> Glycerol-3-phosphate + L-Inositol  (cytosol)

215. Phenol sulfate sulfohydrolase, EC 3.1.6.1
   H2O + Arylsulfate -> Sulfate + H+ + Phenol  (cytosol)

216. S-(5-deoxy-D-ribos-5-yl)-L-homocysteine homocysteine-lyase, EC 4.4.1.21
   H2O + S-Ribosylhomocysteine -> D-Ribose + Homocysteine  (cytosol)

217. citrate hydro-lyase, EC 4.2.1.3
   Citrate <-> Isocitrate  (cytosol)

218. Cellobiose 2-epimerase, EC 5.1.3.11
   CELB <-> D-Glucosyl-D-mannose  (cytosol)

219. alpha-D-Glucosiduronate glucuronohydrolase, EC 3.2.1.139
   H2O + alpha-D-Glucuronoside -> Alcohol + Glucuronate  (cytosol)

220. Bilirubin beta-diglucuronide glucuronosohydrolase, EC 1.-.-.-, 3.2.1.31
   2 H2O + 6 H+ + Bilirubin-bisglucuronoside + Donor <-> 2 Glucuronate + D-Urobilinogen + Oxidized donor  (cytosol)

221. Lactose 6-phosphate galactohydrolase, EC 3.2.1.23
   H2O + Lactose-6-phosphate -> Phosphate + H+ + LACT  (cytosol)

222. Lactose galactohydrolase, EC 3.2.1.108, 3.2.1.23
   H2O + LACT -> D-Glucose + Galactose  (cytosol)

223. butanoate:NAD+ delta2-oxidoreductase, EC 1.3.1.31
   NADH + H+ + 2-Butenoate -> NAD + Butyrate  (cytosol)

224. Isomaltose 6-alpha-D-glucanohydrolase, EC 3.2.1.10
   H2O + Brachiose -> 2 D-Glucose  (cytosol)

225. N-Acyl-O-acetylneuraminate O-acetylesterase, EC 3.1.1.53
   H2O + N-Acetyl-O-acetylneuraminate -> Acetate + H+ + Neu5Ac  (cytosol)

226. 3beta-Hydroxyandrost-5-en-17-one:NADP+ 3-oxidoreductase, EC 1.1.1.145, 5.3.3.1
   NADP + DHA <-> NADPH + H+ + Androstenedione  (cytosol)

227. Pyrimidine-5'-nucleotide phosphoribo(deoxyribo)hydrolase, EC 3.2.2.10
   H2O + Pyrimidine 5'-nucleotide -> 3 H+ + ribose-5-phosphate + Pyrimidine  (cytosol)

228. Pyrimidine-nucleoside:orthophosphate alpha-D-ribosyltransferase, EC 2.4.2.2
   Phosphate + N-D-Ribosylpyrimidine <-> Pyrimidine + Ribose 1-phosphate  (cytosol)

229. Purine nucleoside:orthophosphate ribosyltransferase, EC 2.4.2.1
   Phosphate + H+ + Nebularine <-> Purine + Ribose 1-phosphate  (cytosol)

230. Pregnenolone:NADP+ 3-oxidoreductase, EC 1.1.1.145, 5.3.3.1
   NADP + Pregnenolone <-> NADPH + H+ + Progesterone  (cytosol)

231. Shikimate:NADP+ 5-oxidoreductase, EC 1.1.1.25
   NADPH + H+ + 5-Dehydroshikimate -> NADP + Shikimate  (cytosol)

232. Testosterone delta5-delat4-isomerase, EC 1.1.1.145, 5.3.3.1
   NADPH + H+ + Testosterone <-> NADP + Androstenediol  (cytosol)

233. Lactaldehyde:NAD+ 1-oxidoreductase, EC 1.1.1.21
   NADH + H+ + 2-Oxopropanal -> NAD + Lactaldehyde  (cytosol)

234. Propane-1,2-diol:NAD+ 1-oxidoreductase, EC 1.1.1.21
   NADPH + H+ + Lactaldehyde -> NADP + 1,2-Propanediol  (cytosol)

235. 3-Oxo-delta5-steroid delta5-delat4-isomerase, EC 5.3.3.1
   3-Oxo-delta5-steroid <-> 3-Oxo-delta4-steroid  (cytosol)

236. Hydorogen-peroxide:hydrogen-peroxide oxidoreductase, EC 1.11.1.6
   3 O2 + 2 3-Hydroxyanthranilate -> 3 H2O2 + Cinnavalininate  (cytosol)

237. 2-Acyl-sn-glycero-3-phosphocholine acylhydrolase, EC 3.1.1.5
   H2O + 3-Lysolecithin -> Carboxylic acid + H+ + Glycerophosphocholine  (cytosol)

238. (R)-10-Hydroxystearate 10-hydro-lyase, EC 4.2.1.53
   H2O + Oleate -> (R)-10-Hydroxystearate  (cytosol)

239. Cortisol delta5-delat4-isomerase, EC 1.1.1.145, 5.3.3.1
   NADPH + H+ + Cortisol <-> NADP + 11beta,17alpha,21-Trihydroxypregnenolone  (cytosol)

240. D-O-Phosphoserine phosphohydrolase, EC 3.1.3.3
   H2O + D-O-Phosphoserine -> Phosphate + H+ + D-Serine  (cytosol)

241. 2-Propyn-1-al:NAD+ oxidoreductase, EC 1.2.1.3
   H2O + NAD + 2-Propyn-1-al -> NADH + 2 H+ + Propynoate  (cytosol)

242. dTDPglucose 4-epimerase, EC 5.1.3.2
   dTDPglucose <-> dTDP-galactose  (cytosol)

243. 2-Acetolactate methylmutase, EC 5.4.99.3, 1.1.1.86
   2-Oxo-3-hydroxyisovalerate -> ALCTT  (cytosol)

244. 3'-Ribonucleotide phosphohydrolase, EC 3.1.3.6
   H2O + 3'-Ribonucleotide -> Phosphate + H+ + Ribonucleoside  (cytosol)

245. (2R,3S)-2,3-dimethylmalate hydro-lyase (dimethylmaleate-forming), EC 4.2.1.85
   (2R,3S)-2,3-Dimethylmalate <-> H2O + Dimethylmaleic acid  (cytosol)

246. 3beta-Hydroxy-delta5-steroid:NAD+ 3-oxidoreductase, EC 1.1.1.145
   NADH + H+ + 3-Oxo-delta5-steroid -> NAD + 3beta-Hydroxy-delta5-steroid  (cytosol)

247. 17alpha-Hydroxypregnenolone:NADP+ 3-oxidoreductase, EC 1.1.1.145, 5.3.3.1
   NADP + 17alpha-Hydroxypregnenolone <-> NADPH + H+ + 17alpha-Hydroxyprogesterone  (cytosol)

248. Nucleoside-2',3'-cyclic-phosphate 3'-nucleotidohydrolase, EC 3.1.4.16
   H2O + 2',3'-Cyclic nucleotide -> Nucleoside 3'-phosphate  (cytosol)

249. Galactosylglycerol galactohydrolase, EC 3.2.1.23
   H2O + Galactosylglycerol -> Glycerol + Galactose  (cytosol)

250. Digalactosylceramide galactohydrolase, EC 3.2.1.22
   H2O + Digalactosylceramide -> Galactose + Cerebroside  (cytosol)

251. N-Acetylmuramoyl-Ala amidohydrolase, EC 3.5.1.28
   H2O + N-Acetylmuramoyl-Ala <-> L-Alanine + N-Acetyl-D-muramoate  (cytosol)

252. N-Acetylmuramoyl-Ala amidohydrolase, EC 3.5.1.28
   H2O + N-Acetylmuramoyl-Ala <-> L-Alanine + N-Acetylmuramate  (cytosol)

253. 21-Hydroxypregnenolone:NADP+ 3-oxidoreductase, EC 1.1.1.145, 5.3.3.1
   NADP + 21-Hydroxypregnenolone <-> NADPH + H+ + DOC  (cytosol)

254. Trihexosylceramide N-acetylhexosaminohydrolase, EC 3.2.1.52
   H2O + Globoside -> N-Acetyl-D-chondrosamine + Trihexosylceramide  (cytosol)

255. 3-Phospho-D-erythronate hydro-lyase, EC 4.2.1.11
   3-Phospho-D-erythronate <-> H2O + Phosphoenol-4-deoxy-3-tetrulosonate  (cytosol)

256. (S)-4-Amino-5-oxopentanoate:NADP+ 5-oxidoreductase, EC 1.2.1.41
   NADP + Phosphate + L-Glutamate1-semialdehyde <-> NADPH + L-Glutamyl 1-phosphate  (cytosol)

257. Glycoprotein-N-acetyl-D-glucosaminyl-phospho-D-mannose, EC 3.1.4.45
   H2O + Glycoprotein N-acetyl-D-glucosaminyl-phospho-D-mannose -> N-Acetyl-D-glucosamine + Glycoprotein phospho-D-mannose  (cytosol)

258. beta-D-Galactopyranosyl-(13)-N-acetyl-D-hexosamine:phosphate, EC 2.4.1.211
   Phosphate + H+ + Lacto-N-biose <-> N-Acetyl-D-glucosamine + D-Galactose 1-phosphate  (cytosol)

259. Glycodeoxycholate amidohydrolase, EC 3.5.1.24
   H2O + Glycodeoxycholate <-> Glycine + Deoxycholate  (cytosol)

260. aminopeptidase (pro-gly), EC 3.4.11.2
   H2O + L-Prolinylglycine <-> Glycine + L-Proline  (cytosol)

261. thiazole phosphate synthesis (xylulose 5-phosphate), yeast-specific
   Glycine + H+ + L-Cysteine + D-Xylulose5-phosphate + O-Acetyl-L-homoserine -> 3 H2O + CO2 + NH3 + Pyruvate + Acetate + GABA + 4-Methyl-5--2-phosphoethyl-thiazole  (cytosol)

262. proline oxidase, EC 1.5.1.2
   L-Proline + Ubiquinone-8 -> H+ + 1-Pyrroline-5-carboxylate + Ubiquinol-8  (cytosol)

263. Taurodeoxycholate amidohydrolase, EC 3.5.1.24
   H2O + Taurodeoxycholate <-> Taurine + Deoxycholate  (cytosol)

264. 1-(1-Alkenyl)-sn-glycero-3-phosphocholine acylhydrolase, EC 3.1.1.5
   H2O + 1-Alkenylglycerophosphocholine -> H+ + Glycerophosphocholine + Alkenate  (cytosol)

265. UDPgalactose:beta-D-galactosyl-1,4-N-acetyl-D-glucosamine, EC 2.4.1.87
   UDP-galactose + N-Acetyllactosamine <-> UDP + alpha-D-Galactosyl-1,3-beta-D-galactosyl-1,4-N-acetyl-D-glucosamine  (cytosol)

266. UDPgalactose:beta-D-galactosyl-beta-1,4-N-acetyl-D-glucosaminyl-, EC 2.4.1.87
   UDP-galactose + beta-D-Galactosyl-beta-1,4-N-acetyl-D-glucosaminylglycopeptide <-> UDP + alpha-D-Galactosyl-1,3-D-galactosylbeta-1,4-N-acetyglucosaminyl- glycopeptide  (cytosol)

267. 16alpha-Hydroxyandrost-4-ene-3,17-dione delta5-delat4-isomerase, EC 1.1.1.145, 5.3.3.1
   NADPH + H+ + 4-Androsten-16alpha-ol-3,17-dione <-> NADP + 16alpha-Hydroxydehydroepiandrosterone  (cytosol)

268. ATP:L-methione S-adenosyltransferase, EC 2.5.1.6
   H2O + ATP + Selenomethionine <-> Phosphate + PPi + Se-Adenosylselenomethionine  (cytosol)

269. dTDP-6-deoxy-L-mannose:NADP+ 4-oxidoreductase, EC 1.1.1.133
   NADPH + H+ + GDP-4-oxo-L-rhamnose -> NADP + GDP-L-rhamnose  (cytosol)

270. rxn03282, EC 1.1.1.1
   NAD + 5beta-Cholestane-3alpha,7alpha,26-triol <-> NADH + H+ + 3alpha,7alpha-Dihydroxy-5beta-cholestan-26-al  (cytosol)

271. 3alpha,7alpha-Dihydroxy-5beta-cholestan-26-al:NAD+ oxidoreductase, EC 1.2.1.3
   H2O + NAD + 3alpha,7alpha-Dihydroxy-5beta-cholestan-26-al -> NADH + 2 H+ + 3alpha,7alpha-Dihydroxy-5beta-cholestanate  (cytosol)

272. 11-Deoxycortisol delta5-delat4-isomerase, EC 1.1.1.145, 5.3.3.1
   NADPH + H+ + Cortodoxone <-> NADP + 17alpha,21-Dihydroxypregnenolone  (cytosol)

273. Selenocystathionine Lysteine-lyase (deaminating), EC 4.4.1.1
   H2O + Selenocystathionine <-> NH3 + 2-Oxobutyrate + Selenocysteine  (cytosol)

274. Bilirubin beta-diglucuronide glucuronosohydrolase, EC 3.2.1.31
   2 H2O + 4 H+ + Bilirubin-bisglucuronoside -> 2 Glucuronate + D-Urobilinogen  (cytosol)

275. Undecaprenyl-diphospho-N-acetylmuramoyl-(N-acetylglucosamine)-, EC 6.3.1.2
   ATP + NH3 + Undecaprenyl-diphospho-N-acetylmuramoyl--N-acetylglucosamine-L-ala-D-glu-meso-2-6-diaminopimeloyl-D-ala-D-ala -> ADP + Phosphate + H+ + Undecaprenyl-diphospho-N-acetylmuramoyl-(N-acetylglucosamine)-L-alanyl-D-glutaminyl-meso-2,6-diaminopimeloyl-D-alanyl-D-alanine  (cytosol)

276. Gal-beta1->3GalNAc-beta1->4Gal-beta1->4Glc-beta1->1'Cer, EC 3.2.1.23
   H2O + GA1 -> Galactose + GA2  (cytosol)

277. beta-D-Galactosyl-1,4-beta-D-glucosylceramide, EC 3.2.1.52
   H2O + GA2 -> N-Acetyl-D-chondrosamine + LacCer  (cytosol)

278. Acylneuraminyl hydrolase, EC 3.2.1.18
   H2O + GQ1 -> Neu5Ac + GT1b  (cytosol)

279. rxn03467, EC 3.2.1.18
   H2O + GT1b -> Neu5Ac + GD1b  (cytosol)

280. rxn03548, EC 1.1.1.1
   trans-3-Chloro-2-propene-1-ol -> 2 H+ + 3-Chloroallyl aldehyde  (cytosol)

281. ADPglucose:sn-glycerol-3-phosphate 2-beta-D-glucosyltransferase, EC 1.2.1.3
   H2O + 3-Chloroallyl aldehyde -> 3 H+ + cis-3-Chloroacrylic acid  (cytosol)

282. rxn03549, EC 1.1.1.1
   cis-3-Chloro-2-propene-1-ol -> 2 H+ + 3-Chloroallyl aldehyde  (cytosol)

283. 2-Hydroxy-5-methyl-cis,cis-muconic semialdehyde formylhydrolase, EC 3.7.1.9
   H2O + 2-Hydroxy-5-methyl-cis,cis-muconic semialdehyde -> Formate + H+ + 2-Oxohex-trans-4-enoate  (cytosol)

284. Formyl-L-methionyl peptide amidohydrolase, EC 3.5.1.88
   H2O + Formyl-L-methionyl peptide <-> Formate + H+ + Methionyl peptide  (cytosol)

285. trans-hexaprenyltranstransferase, EC 2.5.1.30
   Isopentenyldiphosphate + all-trans-Hexaprenyl diphosphate -> PPi + all-trans-Heptaprenyl diphosphate  (cytosol)

286. nitric oxide, NAD(P)H2:oxygen oxidoreductase, EC 1.14.12.17
   NADH + 2 O2 + 2 NO -> NAD + H+ + 2 Nitrate  (cytosol)

287. Nitrite:(acceptor) oxidoreductase, EC 1.7.99.4
   2 H+ + 2 Cytochrome c2+ + Nitrate -> H2O + Nitrite + 2 Cytochrome c3+  (cytosol)

288. nitric oxide, NADPH2:oxygen oxidoreductase, EC 1.14.12.17
   NADPH + 2 O2 + 2 NO -> NADP + H+ + 2 Nitrate  (cytosol)

289. L-iditol:NAD+ 2-oxidoreductase, EC 1.1.1.14
   NADH + H+ + L-Sorbose -> NAD + L-Iditol  (cytosol)

290. L-aspartate:NAD+ oxidoreductase (deaminating), EC 1.4.1.21
   NADH + NH3 + Oxaloacetate + H+ -> H2O + NAD + L-Aspartate  (cytosol)

291. L-aspartate:NADP+ oxidoreductase (deaminating), EC 1.4.1.21
   NADPH + NH3 + Oxaloacetate + H+ -> H2O + NADP + L-Aspartate  (cytosol)

292. CoA:NADP+ oxidoreductase, EC 1.8.1.14
   NADPH + H+ + CoA-disulfide -> NADP + 2 CoA  (cytosol)

293. di-trans,poly-cis-decaprenyl-diphosphate:isopentenyl-diphosphate, EC 2.5.1.31
   Isopentenyldiphosphate + all trans Decaprenyl diphosphate -> PPi + Bactoprenyl diphosphate  (cytosol)

294. murein polymerizing transglycosylase 2 (three linked units)
   Undecaprenyl-diphospho-N-acetylmuramoyl--N-acetylglucosamine-L-ala-D-glu-meso-2-6-diaminopimeloyl-D-ala-D-ala + two linked disacharide pentapeptide murein units (uncrosslinked, middle of chain) <-> Bactoprenyl diphosphate + three linked disacharide pentapeptide murein units (uncrosslinked, middle of chain)  (cytosol)

295. murein crosslinking transpeptidase 1A:(A2pm->D-ala) (periplasm)
   three linked disacharide pentapeptide murein units (uncrosslinked, middle of chain) <-> 2 D-Alanine + three disacharide linked murein units (pentapeptide crosslinked tetrapeptide (A2pm->D-ala) tetrapeptide corsslinked tetrapeptide (A2pm->D-ala)) (middle of chain)  (cytosol)

296. murein D,D-carboxypeptidase (murein5px4p) (periplasm), EC 3.4.16.4
   H2O + two disacharide linked murein units, pentapeptide crosslinked tetrapeptide (A2pm->D-ala) (middle of chain) <-> D-Alanine + two disacharide linked murein units, tetrapeptide corsslinked tetrapeptide (A2pm->D-ala) (middle of chain)  (cytosol)

297. murein D,D-carboxypeptidase (murein5px4px4p) (periplasm), EC 3.4.16.4
   H2O + three disacharide linked murein units (pentapeptide crosslinked tetrapeptide (A2pm->D-ala) tetrapeptide corsslinked tetrapeptide (A2pm->D-ala)) (middle of chain) <-> D-Alanine + three disacharide linked murein units (tetrapeptide crosslinked tetrapeptide (A2pm->D-ala) & tetrapeptide corsslinked tetrapeptide (A2pm->D-ala)) (middle of chain)  (cytosol)

298. murein D,D-carboxypeptidase (murein5p5p) (periplasm), EC 3.4.16.4
   H2O + two linked disacharide pentapeptide murein units (uncrosslinked, middle of chain) <-> D-Alanine + two linked disacharide pentapeptide and tetrapeptide murein units (uncrosslinked, middle of chain)  (cytosol)

299. murein D,D-carboxypeptidase (murein5p4p) (periplasm), EC 3.4.16.4
   H2O + two linked disacharide pentapeptide and tetrapeptide murein units (uncrosslinked, middle of chain) <-> D-Alanine + two linked disacharide tetrapeptide murein units (uncrosslinked, middle of chain)  (cytosol)

300. murein D,D-carboxypeptidase (murein5p3p) (periplasm), EC 3.4.16.4
   H2O + two linked disacharide pentapeptide and tripeptide murein units (uncrosslinked, middle of chain) <-> D-Alanine + two linked disacharide tetrapeptide and tripeptide murein units (uncrosslinked, middle of chain)  (cytosol)

301. murein L,D-carboxypeptidase (murein4p4p) (periplasm), EC 3.4.17.13
   H2O + two linked disacharide tetrapeptide murein units (uncrosslinked, middle of chain) <-> D-Alanine + two linked disacharide tetrapeptide and tripeptide murein units (uncrosslinked, middle of chain)  (cytosol)

302. murein L,D-carboxypeptidase (murein4p3p) (periplasm), EC 3.4.17.13
   H2O + two linked disacharide tetrapeptide and tripeptide murein units (uncrosslinked, middle of chain) <-> D-Alanine + two linked disacharide tripeptide murein units (uncrosslinked, middle of chain)  (cytosol)

303. murein D,D-endopeptidase (murein5px4p) (periplasm)
   H2O + two disacharide linked murein units, pentapeptide crosslinked tetrapeptide (A2pm->D-ala) (middle of chain) <-> two linked disacharide pentapeptide and tetrapeptide murein units (uncrosslinked, middle of chain)  (cytosol)

304. 5'-ribonucleotide phosphohydrolase, EC 3.1.3.5
   H2O + 5'-Ribonucleotide -> Phosphate + H+ + Ribonucleoside  (cytosol)

305. FACOAL140(ISO), EC 6.2.1.3
   ATP + CoA + H+ + fa1 -> PPi + AMP + fa1coa  (cytosol)

306. FACOAL150(anteiso), EC 6.2.1.3
   ATP + CoA + H+ + fa4 -> PPi + AMP + fa4coa  (cytosol)

307. FACOAL150(ISO), EC 6.2.1.3
   ATP + CoA + H+ + fa3 -> PPi + AMP + fa3coa  (cytosol)

308. FACOAL160(ISO), EC 6.2.1.3
   ATP + CoA + H+ + fa6 -> PPi + AMP + fa6coa  (cytosol)

309. FACOAL170(anteiso), EC 6.2.1.3
   ATP + CoA + H+ + fa12 -> PPi + AMP + fa12coa  (cytosol)

310. FACOAL170(ISO), EC 6.2.1.3
   ATP + CoA + H+ + fa11 -> PPi + AMP + fa11coa  (cytosol)

311. Chloride:hydrogen-peroxide oxidoreductase, EC 1.11.1.10
   H2O2 + 2 Cl- + 2 RH <-> 2 H2O + 2 RCl  (cytosol)

312. chloride:hydrogen-peroxide oxidoreductase, EC 1.11.1.10
   H2O2 + Cl- + RH <-> 2 H2O + RCl  (cytosol)

313. Acyl-CoA hydrolase, EC 3.1.2.18, 3.1.2.19, 3.1.2.20
   H2O + Acyl-CoA -> CoA + Carboxylic acid + H+  (cytosol)

314. Aldehyde:NAD+ oxidoreductase, EC 1.2.1.3
   H2O + NAD + RCHO -> NADH + Carboxylic acid + 2 H+  (cytosol)

315. Secondary_alcohol:NAD+ oxidoreductase, EC 1.1.1.1
   NADH + H+ + Ketone -> NAD + Secondary alcohol  (cytosol)

316. primary_alcohol:NADP+ oxidoreductase, EC 1.1.1.2, 1.1.1.71
   NADPH + H+ + RCHO -> NADP + 1-Alcohol  (cytosol)

317. Orthophosphoric-monoester phosphohydrolase (alkaline optimum), EC 3.1.3.1, 3.1.3.2
   H2O + Phosphate monoester -> Phosphate + Alcohol + H+  (cytosol)

318. Dethiobiotin:sulfur sulfurtransferase, EC 2.8.1.6
   2 S-Adenosyl-L-methionine + S + Dethiobiotin -> 2 L-Methionine + BIOT + 2 5'-Deoxyadenosine  (cytosol)

319. Formate acetyltransferase-glycine, EC 1.97.1.4
   S-Adenosyl-L-methionine + Dihydroflavodoxin + [Formate C-acetyltransferase]-glycine <-> L-Methionine + 5'-Deoxyadenosine + Flavodoxin semiquinone + [Formate C-acetyltransferase]-glycin-2-yl radical  (cytosol)

320. L-methionine:thioredoxin-disulfide S-oxidoreductase, EC 1.8.4.11, 1.8.4.13
   H2O + L-Methionine + trdox <-> trdrd + L-Methionine (S)-S-oxide  (cytosol)

321. cysteine synthase (Thiosulfate), EC 4.2.99.8, 2.5.1.47, 2.5.1.49
   H2S2O3 + O-Acetyl-L-serine + trdrd -> Acetate + Sulfite + L-Cysteine + trdox  (cytosol)

322. peptide-L-methionine:thioredoxin-disulfide S-oxidoreductase, EC 1.8.4.11
   H2O + trdox + Peptide-L-methionine <-> trdrd + Peptide-L-methionine (S)-S-oxide  (cytosol)

323. 2'-Deoxyribonucleoside diphosphate:oxidized-thioredoxin, EC 1.17.4.1
   trdrd + Ribonucleoside diphosphate -> H2O + 2'-Deoxyribonucleoside diphosphate + trdox  (cytosol)

324. peptide-methionine:thioredoxin-disulfide S-oxidoreductase, EC 1.8.4.12
   H2O + trdox + Peptide-L-methionine <-> trdrd + Peptide-L-methionine (R)-S-oxide  (cytosol)

325. 2'-Deoxyribonucleoside triphosphate:oxydized-thioredoxin, EC 1.17.4.2
   Ribonucleoside triphosphate + trdrd -> H2O + 2'-Deoxyribonucleoside triphosphate + trdox  (cytosol)

326. L-methionine:thioredoxin-disulfide S-oxidoreductase [L-methionine, EC 1.8.4.14
   H2O + L-Methionine + trdox <-> trdrd + L-Methionine (R)-S-oxide  (cytosol)

327. L-Histidinal:NAD+ oxidoreductase, EC 1.1.1.23
   2 NADH + H+ + L-Histidine -> H2O + 2 NAD + L-Histidinal  (cytosol)

328. 2-Lysophosphatidylcholine acylhydrolase, EC 3.1.1.5
   2 H2O + Lecithin -> 2 Carboxylic acid + 2 H+ + Glycerophosphocholine  (cytosol)

329. (S)-2-Hydroxy-acid:oxygen 2-oxidoreductase, EC 1.1.3.15
   O2 + (S)-2-Hydroxyacid -> H2O2 + 2-Oxo acid  (cytosol)

330. rxn05778, EC 1.4.1.1, 1.4.1.2, 1.4.1.3, 1.4.1.4, 1.4.1.5, 1.4.1.7, 1.4.1.8, 1.4.1.9, 1.4.1.10, 1.4.1.12, 1.4.1.15, 1.4.1.19, 1.4.1.20
   NADH + NH3 + 2-Oxo acid -> H2O + NAD + alpha-Amino acid  (cytosol)

331. rxn05779, EC 1.4.1.1, 1.4.1.2, 1.4.1.3, 1.4.1.4, 1.4.1.5, 1.4.1.7, 1.4.1.8, 1.4.1.9, 1.4.1.10, 1.4.1.12, 1.4.1.15, 1.4.1.19, 1.4.1.20
   NADPH + NH3 + 2-Oxo acid -> H2O + NADP + alpha-Amino acid  (cytosol)

332. triacylglycerol acylhydrolase, EC 3.1.1.3, 3.1.1.34, 3.1.1.79
   H2O + Triglyceride -> Carboxylic acid + H+ + 1,2-Diacyl-sn-glycerol  (cytosol)

333. 1,2-Diacyl-sn-glycerol acylhydrolase, EC 3.1.1.3
   H2O + 1,2-Diacyl-sn-glycerol -> Carboxylic acid + H+ + 2-Glyceride  (cytosol)

334. acyl-[acyl-carrier-protein]:NAD+ oxidoreductase, EC 1.3.1.9
   NADH + H+ + trans-2,3-Dehydroacyl-[acyl-carrier protein] -> NAD + Acyl-[acyl-carrier protein]  (cytosol)

335. NADH:ubiquinone oxidoreductase, EC 1.6.5.3
   NADH + H+ + Q -> NAD + QH2  (cytosol)

336. Protein-tyrosine-phosphate phosphohydrolase, EC 3.1.3.48
   H2O + Protein tyrosine phosphate -> Phosphate + H+ + Protein tyrosine  (cytosol)

337. Protein glutamine amidohydrolase, EC 3.5.1.44
   H2O + Protein glutamine -> NH3 + Protein glutamate  (cytosol)

338. Hydorogen-peroxide:hydrogen-peroxide oxidoreductase, EC 1.11.1.6
   2 O2 + 2 3-Hydroxyanthranilate -> 2 H2O2 + 2 H+ + Cinnavalininate  (cytosol)

339. UDPgalactose:beta-D-galactosyl-1,4-N-acetyl-D-glucosaminide, EC 2.4.1.87
   UDP-galactose + beta-D-Galactosyl-1,4-N-acetyl-D-glucosaminyl-R <-> UDP + alpha-D-Galactosyl-1,3-beta-D-galactosyl-1,4-N-acetyl-D- glucosaminyl-R  (cytosol)

340. rxn06285, EC 2.1.1.72
   S-Adenosyl-L-methionine + DNA adenine -> S-Adenosyl-homocysteine + H+ + DNA 6-methylaminopurine  (cytosol)

341. tRNA-uridine uracilmutase, EC 5.4.99.12
   tRNA uridine -> tRNA pseudouridine  (cytosol)